One subsystem of 2862_or_mb1_mdr_rdr_dp_mb2_lib_bz_fix (JorgeAEP/JorgeEspejel_MasterThesis), a genome-scale metabolic model of an organism or community that the file does not name: 3 reactions and 2 genes.
The model file names no subsystems; reactions are grouped by the subsystem or pathway that their identifiers have in BiGG, VMH, KEGG or MetaCyc, so a group may be only a fragment of its pathway.

- Acetyl-CoA + 23 H+ + 8 Malonyl CoA + 16 Nicotinamide adenine dinucleotide phosphate - reduced => 8 CO2 + 9 Coenzyme A + 7 H2O + 16 Nicotinamide adenine dinucleotide phosphate + Octadecanoate (n-C18:0) in the cytosol. B-ketoacyl synthetase (octadecanoate) (EC 2.3.1.41), encoded by KJDHPH_02094 or (KJDHPH_00078 and KJDHPH_02094). MetaNetX MNXR100911.
- Acetyl-CoA + 22 H+ + 8 Malonyl CoA + 15 Nicotinamide adenine dinucleotide phosphate - reduced => 8 CO2 + 9 Coenzyme A + 7 H2O + 15 Nicotinamide adenine dinucleotide phosphate + Octadecenoate (n-C18:1) in the cytosol. B-ketoacyl synthetase (n-C18:1), encoded by KJDHPH_02094 or (KJDHPH_00078 and KJDHPH_02094). MetaNetX MNXR100915.
- Acetyl-CoA + 19 H+ + 7 Malonyl CoA + 13 Nicotinamide adenine dinucleotide phosphate - reduced => 7 CO2 + 8 Coenzyme A + 6 H2O + Hexadecenoate (n-C16:1) + 13 Nicotinamide adenine dinucleotide phosphate in the cytosol. B-ketoacyl synthetase (n-C16:1), encoded by KJDHPH_02094 or (KJDHPH_00078 and KJDHPH_02094). MetaNetX MNXR100923.

Genes: KJDHPH_02094, KJDHPH_00078

Subsystem: Fatty acid synthesis